EMBL GEMs Eubacterium plexicaudatum ASF492: Valine, leucine, and isoleucine metabolism
Organism: Eubacterium plexicaudatum ASF492
15 reactions and 16 genes.
The model file names no subsystems; reactions are grouped by the subsystem or pathway that their identifiers have in BiGG, VMH, KEGG or MetaCyc, so a group may be only a fragment of its pathway.

1. Acetolactate synthase, EC 2.2.1.6
   H+ + 2 Pyruvate => (S)-2-Acetolactate + CO2  (cytosol)
   Genes: WP_004053004.1 or WP_004064043.1 or (WP_004052956.1 and WP_004064043.1) or (WP_004053004.1 and WP_004064111.1) or (WP_004053994.1 and WP_004053996.1) or (WP_004061815.1 and WP_004064043.1)

2. Ketol-acid reductoisomerase (2,3-dihydroxy-3-methylbutanoate), EC 1.1.1.86
   (R)-2,3-Dihydroxy-3-methylbutanoate + NADP+ <=> (S)-2-Acetolactate + H+ + NADPH  (cytosol)
   Genes: WP_004052958.1

3. Dihydroxy-acid dehydratase (2,3-dihydroxy-3-methylbutanoate), EC 4.2.1.9
   (R)-2,3-Dihydroxy-3-methylbutanoate => 3-Methyl-2-oxobutanoate + H2O  (cytosol)
   Genes: WP_004055227.1 or WP_004064041.1

4. 2-isopropylmalate synthase, EC 2.3.3.13
   3-Methyl-2-oxobutanoate + Acetyl-CoA + H2O => 3-Carboxy-3-hydroxy-4-methylpentanoate + CoA + H+  (cytosol)
   Genes: WP_004064882.1

5. 2-isopropylmalate hydratase, EC 4.2.1.33
   2-Isopropylmaleate + H2O <=> 3-Carboxy-3-hydroxy-4-methylpentanoate  (cytosol)
   Genes: WP_004053462.1 and WP_004053464.1

6. Valine transaminase, EC 2.6.1.6
   2-Oxoglutarate + L-Valine <=> 3-Methyl-2-oxobutanoate + L-Glutamate  (cytosol)
   Genes: WP_040470795.1

7. Isoleucine transaminase, EC 2.6.1.42
   2-Oxoglutarate + L-Isoleucine <=> (S)-3-Methyl-2-oxopentanoate + L-Glutamate  (cytosol)
   Genes: WP_040470795.1

8. Leucine transaminase, EC 2.6.1.67
   2-Oxoglutarate + L-Leucine <=> 4-Methyl-2-oxopentanoate + L-Glutamate  (cytosol)
   Genes: WP_040470795.1

9. 3-isopropylmalate dehydrogenase, EC 1.1.1.85
   3-Carboxy-2-hydroxy-4-methylpentanoate + NAD+ => 3-Carboxy-4-methyl-2-oxopentanoate + H+ + NADH  (cytosol)
   Genes: WP_004064039.1

10. 2-Oxo-4-methyl-3-carboxypentanoate decarboxylation, EC 1.1.1.85
   3-Carboxy-4-methyl-2-oxopentanoate + H+ => 4-Methyl-2-oxopentanoate + CO2  (cytosol)
   Genes: WP_004064039.1 (can also be spontaneous)

11. 3-isopropylmalate dehydratase, EC 4.2.1.33
   3-Carboxy-2-hydroxy-4-methylpentanoate <=> 2-Isopropylmaleate + H2O  (cytosol)
   Genes: WP_004053462.1 and WP_004053464.1

12. L-threonine deaminase, EC 4.3.1.19
   L-Threonine => 2-Oxobutanoate + Ammonium  (cytosol)
   Genes: WP_004066073.1

13. 2-aceto-2-hydroxybutanoate synthase, EC 2.2.1.6
   2-Oxobutanoate + H+ + Pyruvate => (S)-2-Aceto-2-hydroxybutanoate + CO2  (cytosol)
   Genes: (WP_004052956.1 and WP_004053004.1) or (WP_004052956.1 and WP_004064043.1) or (WP_004053004.1 and WP_004064111.1) or (WP_004053994.1 and WP_004053996.1) or (WP_004061815.1 and WP_004064043.1)

14. Ketol-acid reductoisomerase (2-Acetolactate), EC 1.1.1.86
   (S)-2-Aceto-2-hydroxybutanoate + H+ + NADPH <=> (R)-2,3-Dihydroxy-3-methylpentanoate + NADP+  (cytosol)
   Genes: WP_004052958.1

15. Dihydroxy-acid dehydratase (2,3-dihydroxy-3-methylpentanoate), EC 4.2.1.9
   (R)-2,3-Dihydroxy-3-methylpentanoate => (S)-3-Methyl-2-oxopentanoate + H2O  (cytosol)
   Genes: WP_004055227.1 or WP_004064041.1